Path2Models BMID000000141893: genome-scale metabolic model of Arthrobacter phenanthrenivorans (strain DSM 18606 / JCM 16027 / LMG 23796 / Sphe3)
Generated automatically from KEGG and MetaCyc with the SuBliMinaL Toolbox for the Path2Models project (PMID 24180668). The file also holds 2099 placeholder transport steps without genes, one for each metabolite, which are not listed.

The model has 2109 reactions, 4125 metabolites and 1781 genes. Metabolites by compartment: intracellular 2046, extracellular 2046, biomass 33.
The model assigns no subsystems; reactions are grouped by the KEGG pathway of their KEGG reaction, so a group may be only a fragment of its pathway. Arrows are two-way because the pipeline did not curate directions.

Subsystems (reactions, genes):
- Reactions with no subsystem: 836, 617
- Purine metabolism: 91, 147
- Pyrimidine metabolism: 70, 80
- Arginine and proline metabolism: 48, 77
- Glycolysis / Gluconeogenesis: 46, 102
- Pyruvate metabolism: 44, 98
- Amino sugar and nucleotide sugar metabolism: 43, 61
- Glycine, serine and threonine metabolism: 38, 86
- Cysteine and methionine metabolism: 35, 46
- Pentose phosphate pathway: 34, 60
- Starch and sucrose metabolism: 33, 54
- Alanine, aspartate and glutamate metabolism: 32, 68
- Methane metabolism: 30, 92
- Carbon fixation pathways in prokaryotes: 30, 86
- Benzoate degradation: 30, 58
- Phenylalanine, tyrosine and tryptophan biosynthesis: 29, 54
- Phenylalanine metabolism: 29, 59
- Galactose metabolism: 28, 28
- One carbon pool by folate: 27, 45
- Citrate cycle (TCA cycle): 26, 56
- Glyoxylate and dicarboxylate metabolism: 26, 72
- Tyrosine metabolism: 26, 52
- Folate biosynthesis: 26, 29
- Aminoacyl-tRNA biosynthesis: 25, 44
- Porphyrin and chlorophyll metabolism: 25, 27
- Fructose and mannose metabolism: 24, 43
- Butanoate metabolism: 24, 62
- Valine, leucine and isoleucine biosynthesis: 24, 28
- Nicotinate and nicotinamide metabolism: 24, 30
- Carbon fixation in photosynthetic organisms: 21, 45
- Propanoate metabolism: 21, 28
- Fatty acid biosynthesis: 21, 20
- Fatty acid degradation: 21, 40
- Valine, leucine and isoleucine degradation: 20, 42
- Tryptophan metabolism: 20, 40
- Terpenoid backbone biosynthesis: 20, 27
- Streptomycin biosynthesis: 20, 17
- Pantothenate and CoA biosynthesis: 19, 32
- Vitamin B6 metabolism: 19, 12
- Pentose and glucuronate interconversions: 18, 22
- Histidine metabolism: 18, 39
- Glutathione metabolism: 17, 25
- Ubiquinone and other terpenoid-quinone biosynthesis: 16, 23
- Nitrogen metabolism: 16, 40
- Lysine biosynthesis: 16, 30
- Peptidoglycan biosynthesis: 16, 25
- Xylene degradation: 16, 16
- Glycerophospholipid metabolism: 15, 30
- Inositol phosphate metabolism: 14, 22
- Fatty acid elongation: 14, 14
- Chlorocyclohexane and chlorobenzene degradation: 14, 8
- Aminobenzoate degradation: 13, 16
- Sulfur metabolism: 13, 17
- alpha-Linolenic acid metabolism: 13, 15
- Riboflavin metabolism: 13, 19
- Cyanoamino acid metabolism: 12, 21
- Fluorobenzoate degradation: 12, 5
- Ascorbate and aldarate metabolism: 11, 20
- Thiamine metabolism: 11, 14
- Biosynthesis of unsaturated fatty acids: 10, 9
- Glycerolipid metabolism: 10, 29
- Toluene degradation: 10, 11
- Phosphonate and phosphinate metabolism: 10, 1
- Selenocompound metabolism: 9, 13
- Biotin metabolism: 9, 8
- Lysine degradation: 8, 18
- beta-Alanine metabolism: 8, 11
- D-Glutamine and D-glutamate metabolism: 7, 23
- Dioxin degradation: 7, 11
- Taurine and hypotaurine metabolism: 6, 20
- Geraniol degradation: 6, 3
- C5-Branched dibasic acid metabolism: 6, 14
- Styrene degradation: 6, 11
- Chloroalkane and chloroalkene degradation: 6, 10
- Lipoic acid metabolism: 6, 4
- Steroid degradation: 6, 2
- Caprolactam degradation: 5, 14
- Polycyclic aromatic hydrocarbon degradation: 5, 10
- Phenylpropanoid biosynthesis: 5, 4
- Atrazine degradation: 4, 8
- Polyketide sugar unit biosynthesis: 4, 6
- Synthesis and degradation of ketone bodies: 3, 10
- Glucosinolate biosynthesis: 3, 5
- Isoquinoline alkaloid biosynthesis: 3, 9
- Butirosin and neomycin biosynthesis: 3, 4
- Lipopolysaccharide biosynthesis: 3, 2
- Arachidonic acid metabolism: 3, 5
- Naphthalene degradation: 3, 5
- Retinol metabolism: 3, 6
- Biosynthesis of siderophore group nonribosomal peptides: 2, 3
- Novobiocin biosynthesis: 2, 10
- Tropane, piperidine and pyridine alkaloid biosynthesis: 2, 10
- D-Alanine metabolism: 2, 4
- Limonene and pinene degradation: 2, 2
- Benzoxazinoid biosynthesis: 1, 3
- Biosynthesis of vancomycin group antibiotics: 1, 2
- Tetracycline biosynthesis: 1, 4
- Aflatoxin biosynthesis: 1, 4
- Biosynthesis of type II polyketide products: 1, 3
- Linoleic acid metabolism: 1, 2
- Zeatin biosynthesis: 1, 1
- N-Glycan biosynthesis: 1, 1
- Ethylbenzene degradation: 1, 1
- Biosynthesis of ansamycins: 1, 1
- Caffeine metabolism: 1, 1
- Sesquiterpenoid and triterpenoid biosynthesis: 1, 0
- Insect hormone biosynthesis: 1, 0

Biomass reaction BIOMASS_REACTION: glycine + L-tyrosine zwitterion + L-aspartate(1-) + L-lysinium(1+) + L-threonine zwitterion + L-isoleucine zwitterion + L-leucine zwitterion + L-valine zwitterion + L-argininium(1+) + L-asparagine zwitterion + glutamate(1-) + L-glutamine zwitterion + L-proline + L-histidine zwitterion + L-alanine zwitterion + L-serine + L-cysteine zwitterion + L-methionine zwitterion + L-phenylalanine + L-tryptophan zwitterion + AMP + GMP(3-) + CMP + UMP(2-) + dAMP + dGMP(2-) + dCMP(2-) + dTMP + glycogen + ATP => ADP + phosphate + biomass